A KEGG organism pathway
Organism: Burkholderia orbicola (Prokaryotes > Bacteria > Betaproteobacteria > Burkholderia)
Projected from a reference pathway through KEGG orthologs, so not all of it need apply to this organism.

[Reaction sequence 1]
1) ADP => dADP. dADP + Thioredoxin disulfide + H2O <=> Thioredoxin + ADP (R02017, EC 1.17.4.1). Catalysed by ribonucleoside-diphosphate reductase alpha chain: Bcenmc03_0564; ribonucleoside-diphosphate reductase beta chain: Bcenmc03_0565.
2) dADP <=> dATP. ATP + dADP <=> ADP + dATP (R01137, EC 2.7.4.6). Catalysed by nucleoside-diphosphate kinase: Bcenmc03_1839.
3) New starting compound: GDP => dGDP. dGDP + Thioredoxin disulfide + H2O <=> GDP + Thioredoxin (R02019, EC 1.17.4.1). Catalysed by ribonucleoside-diphosphate reductase alpha chain: Bcenmc03_0564; ribonucleoside-diphosphate reductase beta chain: Bcenmc03_0565.
4) dGDP <=> dGTP. ATP + dGDP <=> ADP + dGTP (R01857, EC 2.7.4.6). Catalysed by nucleoside-diphosphate kinase: Bcenmc03_1839.
5) New starting compound: CDP => dCDP. dCDP + Thioredoxin disulfide + H2O <=> Thioredoxin + CDP (R02024, EC 1.17.4.1). Catalysed by ribonucleoside-diphosphate reductase alpha chain: Bcenmc03_0564; ribonucleoside-diphosphate reductase beta chain: Bcenmc03_0565.
6) dCDP <=> dCTP. ATP + dCDP <=> ADP + dCTP (R02326, EC 2.7.4.6). Catalysed by nucleoside-diphosphate kinase: Bcenmc03_1839.
7) New starting compound: UDP <=> dUDP. dUDP + Thioredoxin disulfide + H2O <=> Thioredoxin + UDP (R02018, EC 1.17.4.1). Catalysed by ribonucleoside-diphosphate reductase alpha chain: Bcenmc03_0564; ribonucleoside-diphosphate reductase beta chain: Bcenmc03_0565.
8) dUDP <=> dUTP. ATP + dUDP <=> ADP + dUTP (R02331, EC 2.7.4.6). Catalysed by nucleoside-diphosphate kinase: Bcenmc03_1839.

[Reaction sequence 2]
1) UDP <=> dUDP. Reaction R02018 (Bcenmc03_0564, Bcenmc03_0565), as in step 7 of reaction sequence 1.
2) dUDP <=> dUTP. Reaction R02331 (Bcenmc03_1839), as in step 8 of reaction sequence 1.
3) dUTP => dUMP. dUTP + H2O <=> dUMP + Diphosphate (R02100, EC 3.6.1.23). Catalysed by dUTP diphosphatase: Bcenmc03_2540.
4) dUMP => dTMP. dUMP + 5,10-Methylenetetrahydrofolate <=> Dihydrofolate + dTMP (R02101, EC 2.1.1.45). Catalysed by thymidylate synthase: Bcenmc03_1044.
5) dTMP => dTDP. ATP + dTMP <=> ADP + dTDP (R02094, EC 2.7.4.9). Catalysed by dTMP kinase: Bcenmc03_1916.
6) dTDP <=> dTTP. ATP + dTDP <=> ADP + dTTP (R02093, EC 2.7.4.6). Catalysed by nucleoside-diphosphate kinase: Bcenmc03_1839.

[Reaction sequence 3]
1) IMP => Xanthosine 5'-phosphate. IMP + NAD+ + H2O <=> Xanthosine 5'-phosphate + NADH + H+ (R01130, EC 1.1.1.205). Catalysed by IMP dehydrogenase: Bcenmc03_2011.
2) Xanthosine 5'-phosphate => GMP. ATP + Xanthosine 5'-phosphate + Ammonia <=> AMP + Diphosphate + GMP (R01230, EC 6.3.5.2). Catalysed by GMP synthase (glutamine-hydrolysing): Bcenmc03_0089, Bcenmc03_2009. Alternatively: ATP + Xanthosine 5'-phosphate + L-Glutamine + H2O <=> AMP + Diphosphate + GMP + L-Glutamate (R01231, EC 6.3.5.2). Catalysed by GMP synthase (glutamine-hydrolysing): Bcenmc03_0089, Bcenmc03_2009.
3) GMP <=> GDP. ATP + GMP <=> ADP + GDP (R00332, EC 2.7.4.8). Catalysed by guanylate kinase: Bcenmc03_0959.
4) GDP <=> GTP. ATP + GDP <=> ADP + GTP (R00330, EC 2.7.4.6). Catalysed by nucleoside-diphosphate kinase: Bcenmc03_1839.

[Reaction sequence 4]
1) UMP <=> UDP. ATP + UMP <=> ADP + UDP (R00158, EC 2.7.4.22). Catalysed by uridylate kinase: Bcenmc03_2037.
2) UDP <=> UTP. ATP + UDP <=> ADP + UTP (R00156, EC 2.7.4.6). Catalysed by nucleoside-diphosphate kinase: Bcenmc03_1839.
3) UTP => CTP. ATP + UTP + Ammonia <=> ADP + Orthophosphate + CTP (R00571, EC 6.3.4.2). Catalysed by CTP synthase: Bcenmc03_2127. Alternatively: ATP + UTP + L-Glutamine + H2O <=> ADP + Orthophosphate + CTP + L-Glutamate (R00573, EC 6.3.4.2). Catalysed by CTP synthase: Bcenmc03_2127.
4) CTP <=> CDP. ATP + CDP <=> ADP + CTP (R00570, EC 2.7.4.6). Catalysed by nucleoside-diphosphate kinase: Bcenmc03_1839.

[Reaction sequence 5 (genes listed for only part of it)]
1) AMP => IMP. Reaction R00181. No gene is listed for this step.
2) IMP => Inosine. IMP + H2O <=> Inosine + Orthophosphate (R01126, EC 3.1.3.5). Catalysed by 5'/3'-nucleotidase: Bcenmc03_1847, Bcenmc03_4162.
3) From the substrate of step 1: AMP => Adenosine. AMP + H2O <=> Adenosine + Orthophosphate (R00183, EC 3.1.3.5). Catalysed by 5'/3'-nucleotidase: Bcenmc03_1847, Bcenmc03_4162.
4) Adenosine => Inosine. Adenosine + H2O <=> Inosine + Ammonia (R01560, EC 3.5.4.4). Catalysed by purine-nucleoside/S-methyl-5'-thioadenosine phosphorylase / adenosine deaminase: Bcenmc03_1816.
5) Inosine <=> Hypoxanthine. Inosine + Orthophosphate <=> Hypoxanthine + alpha-D-Ribose 1-phosphate (R01863, EC 2.4.2.1). Catalysed by purine-nucleoside/S-methyl-5'-thioadenosine phosphorylase / adenosine deaminase: Bcenmc03_1816; purine/pyrimidine-nucleoside phosphorylase: Bcenmc03_5759.
6) Hypoxanthine => Xanthine. Hypoxanthine + NAD+ + H2O <=> Xanthine + NADH + H+ (R01768, EC 1.17.1.4). Catalysed by xanthine dehydrogenase YagR molybdenum-binding subunit: Bcenmc03_2974; xanthine dehydrogenase YagS FAD-binding subunit: Bcenmc03_2975; xanthine dehydrogenase small subunit: Bcenmc03_0804; xanthine dehydrogenase large subunit: Bcenmc03_0805; xanthine dehydrogenase YagT iron-sulfur-binding subunit: Bcenmc03_2976.
7) Xanthine => Urate. Xanthine + NAD+ + H2O <=> Urate + NADH + H+ (R02103, EC 1.17.1.4). Catalysed by xanthine dehydrogenase YagR molybdenum-binding subunit: Bcenmc03_2974; xanthine dehydrogenase YagS FAD-binding subunit: Bcenmc03_2975; xanthine dehydrogenase small subunit: Bcenmc03_0804; xanthine dehydrogenase large subunit: Bcenmc03_0805; xanthine dehydrogenase YagT iron-sulfur-binding subunit: Bcenmc03_2976.

[Reaction sequence 6]
1) IMP => N6-(1,2-Dicarboxyethyl)-AMP. GTP + IMP + L-Aspartate <=> GDP + Orthophosphate + N6-(1,2-Dicarboxyethyl)-AMP (R01135, EC 6.3.4.4). Catalysed by adenylosuccinate synthase: Bcenmc03_1825, Bcenmc03_6675.
2) N6-(1,2-Dicarboxyethyl)-AMP => AMP. N6-(1,2-Dicarboxyethyl)-AMP <=> Fumarate + AMP (R01083, EC 4.3.2.2). Catalysed by adenylosuccinate lyase: Bcenmc03_0633.
3) AMP <=> ADP. ATP + AMP <=> 2 ADP (R00127, EC 2.7.4.3). Catalysed by adenylate kinase: Bcenmc03_2572.
4) ADP <=> ATP. ATP + NDP <=> ADP + Nucleoside triphosphate (R00331, EC 2.7.4.6). Catalysed by nucleoside-diphosphate kinase: Bcenmc03_1839.

[Reaction sequence 7]
1) GMP => Guanosine. GMP + H2O <=> Guanosine + Orthophosphate (R01227, EC 3.1.3.5). Catalysed by 5'/3'-nucleotidase: Bcenmc03_1847, Bcenmc03_4162.
2) Guanosine <=> Guanine. Guanosine + Orthophosphate <=> Guanine + alpha-D-Ribose 1-phosphate (R02147, EC 2.4.2.1). Catalysed by purine-nucleoside/S-methyl-5'-thioadenosine phosphorylase / adenosine deaminase: Bcenmc03_1816; purine/pyrimidine-nucleoside phosphorylase: Bcenmc03_5759.
3) Guanine => Xanthine. Guanine + H2O <=> Xanthine + Ammonia (R01676, EC 3.5.4.3). Catalysed by guanine deaminase: Bcenmc03_0977.
4) Xanthine => Urate. Reaction R02103 (Bcenmc03_2974, Bcenmc03_2975, Bcenmc03_0804, Bcenmc03_0805, Bcenmc03_2976), as in step 7 of reaction sequence 5.

[Further reactions]
  AMP => Adenine. AMP + H2O <=> Adenine + D-Ribose 5-phosphate (R00182, EC 3.2.2.4). Catalysed by AMP nucleosidase: Bcenmc03_3658.
  Adenine <=> AMP. AMP + Diphosphate <=> Adenine + 5-Phospho-alpha-D-ribose 1-diphosphate (R00190, EC 2.4.2.7). Catalysed by adenine phosphoribosyltransferase: Bcenmc03_2795.
  Adenine => Hypoxanthine. Adenine + H2O <=> Hypoxanthine + Ammonia (R01244, EC 3.5.4.2). Catalysed by adenine deaminase: Bcenmc03_0978.
  Hypoxanthine => IMP. IMP + Diphosphate <=> Hypoxanthine + 5-Phospho-alpha-D-ribose 1-diphosphate (R01132, EC 2.4.2.8). Catalysed by hypoxanthine phosphoribosyltransferase: Bcenmc03_0559.
  dGTP => Deoxyguanosine. dGTP + H2O <=> Deoxyguanosine + Triphosphate (R01856, EC 3.1.5.1). Catalysed by dGTPase: Bcenmc03_0373.
  dGMP => Deoxyguanosine. dGMP + H2O <=> Deoxyguanosine + Orthophosphate (R01968, EC 3.1.3.5). Catalysed by 5'/3'-nucleotidase: Bcenmc03_1847, Bcenmc03_4162.
  Guanine => GMP. GMP + Diphosphate <=> Guanine + 5-Phospho-alpha-D-ribose 1-diphosphate (R01229, EC 2.4.2.8). Catalysed by hypoxanthine phosphoribosyltransferase: Bcenmc03_0559.
  dGMP <=> dGDP. ATP + dGMP <=> ADP + dGDP (R02090, EC 2.7.4.8). Catalysed by guanylate kinase: Bcenmc03_0959.
  Cytosine => Uracil. Cytosine + H2O <=> Uracil + Ammonia (R00974, EC 3.5.4.1). Catalysed by cytosine/creatinine deaminase: Bcenmc03_3193.
  Uracil => UMP. UMP + Diphosphate <=> Uracil + 5-Phospho-alpha-D-ribose 1-diphosphate (R00966, EC 2.4.2.9). Catalysed by uracil phosphoribosyltransferase: Bcenmc03_2316; pyrimidine operon attenuation protein / uracil phosphoribosyltransferase: Bcenmc03_0837.
  UMP => Uridine. UMP + H2O <=> Uridine + Orthophosphate (R00963, EC 3.1.3.5). Catalysed by 5'/3'-nucleotidase: Bcenmc03_1847, Bcenmc03_4162.
  Uridine <=> Uracil. Uridine + Orthophosphate <=> Uracil + alpha-D-Ribose 1-phosphate (R01876, EC 2.4.2.2). Catalysed by purine/pyrimidine-nucleoside phosphorylase: Bcenmc03_5759.
  CMP => Cytidine. CMP + H2O <=> Cytidine + Orthophosphate (R00511, EC 3.1.3.5). Catalysed by 5'/3'-nucleotidase: Bcenmc03_1847, Bcenmc03_4162.
  CMP <=> CDP. ATP + CMP <=> ADP + CDP (R00512, EC 2.7.4.25). Catalysed by CMP/dCMP kinase: Bcenmc03_1005.
  Cytidine => Uridine. Cytidine + H2O <=> Uridine + Ammonia (R01878, EC 3.5.4.5). Catalysed by cytidine deaminase: Bcenmc03_6717.
  Cytidine <=> Cytosine. Cytidine + Orthophosphate <=> Cytosine + alpha-D-Ribose 1-phosphate (R02296, EC 2.4.2.2). Catalysed by purine/pyrimidine-nucleoside phosphorylase: Bcenmc03_5759.
  dUMP => dUDP. ATP + dUMP <=> ADP + dUDP (R02098, EC 2.7.4.9). Catalysed by dTMP kinase: Bcenmc03_1916.
  dUMP => Deoxyuridine. dUMP + H2O <=> Deoxyuridine + Orthophosphate (R02102, EC 3.1.3.5). Catalysed by 5'/3'-nucleotidase: Bcenmc03_1847, Bcenmc03_4162.
  dCMP => Deoxycytidine. dCMP + H2O <=> Deoxycytidine + Orthophosphate (R01664, EC 3.1.3.5). Catalysed by 5'/3'-nucleotidase: Bcenmc03_1847, Bcenmc03_4162.
  dCMP <=> dCDP. ATP + dCMP <=> ADP + dCDP (R01665, EC 2.7.4.25). Catalysed by CMP/dCMP kinase: Bcenmc03_1005.
  Deoxycytidine => Deoxyuridine. Deoxycytidine + H2O <=> Deoxyuridine + Ammonia (R02485, EC 3.5.4.5). Catalysed by cytidine deaminase: Bcenmc03_6717.
  dCTP => dUTP. dCTP + H2O <=> dUTP + Ammonia (R02325, EC 3.5.4.13). Catalysed by dCTP deaminase: Bcenmc03_2438.
  dTMP => Thymidine. dTMP + H2O <=> Thymidine + Orthophosphate (R01569, EC 3.1.3.5). Catalysed by 5'/3'-nucleotidase: Bcenmc03_1847, Bcenmc03_4162.
  Thymidine <=> Thymine. Thymidine + Orthophosphate <=> Thymine + 2-Deoxy-D-ribose 1-phosphate (R01570, EC 2.4.2.2, 2.4.2.4). Catalysed by thymidine phosphorylase: Bcenmc03_6716; purine/pyrimidine-nucleoside phosphorylase: Bcenmc03_5759.
  dTTP => dTMP. dTTP + H2O <=> dTMP + Diphosphate (R11323, EC 3.6.1.-). Catalysed by nucleoside triphosphate pyrophosphatase: Bcenmc03_2323.
  Adenosine <=> AMP. ATP + Adenosine <=> ADP + AMP (R00185, EC 2.7.1.20). Catalysed by adenosine kinase: Bcenmc03_0569.
  Adenosine <=> Adenine. Adenosine + Orthophosphate <=> Adenine + alpha-D-Ribose 1-phosphate (R01561, EC 2.4.2.1). Catalysed by purine-nucleoside/S-methyl-5'-thioadenosine phosphorylase / adenosine deaminase: Bcenmc03_1816; purine/pyrimidine-nucleoside phosphorylase: Bcenmc03_5759.
  Xanthine => Xanthosine 5'-phosphate. Xanthosine 5'-phosphate + Diphosphate <=> Xanthine + 5-Phospho-alpha-D-ribose 1-diphosphate (R02142, EC 2.4.2.8). Catalysed by hypoxanthine phosphoribosyltransferase: Bcenmc03_0559.
  Xanthosine 5'-phosphate => Xanthosine. Xanthosine 5'-phosphate + H2O <=> Xanthosine + Orthophosphate (R02719, EC 3.1.3.5). Catalysed by 5'/3'-nucleotidase: Bcenmc03_1847, Bcenmc03_4162.
  Xanthosine <=> Xanthine. Xanthosine + Orthophosphate <=> Xanthine + alpha-D-Ribose 1-phosphate (R02297, EC 2.4.2.1). Catalysed by purine/pyrimidine-nucleoside phosphorylase: Bcenmc03_5759.
  UTP => UMP. UTP + H2O <=> UMP + Diphosphate (R00662, EC 3.6.1.-). Catalysed by nucleoside triphosphate pyrophosphatase: Bcenmc03_2323.
  CTP => CMP. CTP + H2O <=> CMP + Diphosphate (R00515, EC 3.6.1.-). Catalysed by nucleoside triphosphate pyrophosphatase: Bcenmc03_2323.
  XTP => Xanthosine 5'-phosphate. XTP + H2O <=> Xanthosine 5'-phosphate + Diphosphate (R02720, EC 3.6.1.66). Catalysed by XTP/dITP diphosphohydrolase: Bcenmc03_0956.
  dIDP <=> dITP. ATP + dIDP <=> ADP + dITP (R03530, EC 2.7.4.6). Catalysed by nucleoside-diphosphate kinase: Bcenmc03_1839.
  dITP => 2'-Deoxyinosine 5'-phosphate. dITP + H2O <=> 2'-Deoxyinosine 5'-phosphate + Diphosphate (R03531, EC 3.6.1.66). Catalysed by XTP/dITP diphosphohydrolase: Bcenmc03_0956.
  2'-Deoxyinosine 5'-phosphate => Deoxyinosine. 2'-Deoxyinosine 5'-phosphate + H2O <=> Deoxyinosine + Orthophosphate (R12958, EC 3.1.3.5). Catalysed by 5'/3'-nucleotidase: Bcenmc03_1847, Bcenmc03_4162.
  IDP <=> ITP. ATP + IDP <=> ADP + ITP (R00722, EC 2.7.4.6). Catalysed by nucleoside-diphosphate kinase: Bcenmc03_1839.
  dAMP <=> dADP. ATP + dAMP <=> ADP + dADP (R01547, EC 2.7.4.3). Catalysed by adenylate kinase: Bcenmc03_2572.
  dAMP => Deoxyadenosine. dAMP + H2O <=> Deoxyadenosine + Orthophosphate (R02088, EC 3.1.3.5). Catalysed by 5'/3'-nucleotidase: Bcenmc03_1847, Bcenmc03_4162.

This pathway is Nucleotide metabolism - Burkholderia orbicola.
KEGG pathway bcm01232
Class: Pathway map

[Modules complete in this genome]
  Adenine ribonucleotide biosynthesis, IMP => ADP,ATP (M00049)
  Guanine ribonucleotide biosynthesis, IMP => GDP,GTP (M00050)
  Pyrimidine ribonucleotide biosynthesis, UMP => UDP/UTP,CDP/CTP (M00052)
  Deoxyribonucleotide biosynthesis, ADP/GDP/CDP/UDP => dATP/dGTP/dCTP/dUTP (M00053)
  Pyrimidine deoxyribonucleotide biosynthesis, UDP => dTTP (M00938)
  Guanine ribonucleotide degradation, GMP => Urate (M00959)
  Adenine ribonucleotide degradation, AMP => Urate (M00958)
